Thiamine metabolism in Rhodopseudomonas palustris (strain ATCC BAA-98 / CGA009)
Subsystem of Path2Models BMID000000141439, a genome-scale metabolic model of Rhodopseudomonas palustris (strain ATCC BAA-98 / CGA009). It holds 9 reactions and 11 genes.
The model assigns no subsystems; reactions are grouped by the KEGG pathway of their KEGG reaction, so a group may be only a fragment of its pathway. Arrows are two-way because the pipeline did not curate directions.

1. glycine oxidase, EC 1.4.3.19
   2-iminoacetate <-> glycine  (intracellular)
   Genes: RPA3573

2. L-cysteine:[ThiI] sulfurtransferase, EC 2.8.1.7
   L-cysteine zwitterion + [Enzyme]-cysteine <-> L-alanine zwitterion + [Enzyme]-S-sulfanylcysteine  (intracellular)
   Genes: RPA1424 or RPA2463 or RPA2467 or RPA4608

3. ATP:4-amino-2-methyl-5-phosphomethylpyrimidine phosphotransferase, EC 2.7.4.7
   2-Methyl-4-amino-5-hydroxymethylpyrimidine diphosphate + ADP <-> ATP + 4-amino-2-methyl-5-phosphonatomethylpyrimidine(2-)  (intracellular)
   Genes: RPA3971

4. ATP:4-amino-5-hydroxymethyl-2-methylpyrimidine 5-phosphotransferase, EC 2.7.1.49
   H(+) + ADP + 4-amino-2-methyl-5-phosphonatomethylpyrimidine(2-) <-> ATP + 4-amino-5-hydroxymethyl-2-methylpyrimidine  (intracellular)
   Genes: RPA3971

5. R03472
   4-amino-5-hydroxymethyl-2-methylpyrimidine <-> 5-amino-1-(5-phosphonato-D-ribosyl)imidazol-3-ium  (intracellular)
   Genes: RPA3577

6. 2-methyl-4-amino-5-hydroxymethylpyrimidine-diphosphate:4-methyl-5-(2-phosphoethyl)-thiazole 2-methyl-4-aminopyridine-5-methenyltransferase, EC 2.5.1.3
   H(+) + 2-Methyl-4-amino-5-hydroxymethylpyrimidine diphosphate + 4-methyl-5-(2-phosphonatooxyethyl)thiazole(2-) <-> diphosphate(3-) + thiamine(1+) monophosphate(2-)  (intracellular)
   Genes: RPA0939 or RPA3576

7. ATP:thiamin-phosphate phosphotransferase, EC 2.7.4.16
   ATP + thiamine(1+) monophosphate(2-) <-> ADP + Thiamine diphosphate  (intracellular)
   Genes: RPA2730

8. Thiamin diphosphate phosphohydrolase, EC 3.6.1.15
   H2O + Thiamine diphosphate <-> H(+) + thiamine(1+) monophosphate(2-) + phosphate  (intracellular)
   Genes: RPA2730

9. 1-Deoxy-D-xylulose-5-phosphate pyruvate-lyase (carboxylating), EC 2.2.1.7
   H(+) + pyruvate + D-glyceraldehyde 3-phosphate <-> CO(2) + 1-deoxy-D-xylulose 5-phosphate(2-)  (intracellular)
   Genes: RPA0952